One subsystem of AC (cumbof/muODE), a genome-scale metabolic model of an organism or community that the file does not name: 14 reactions and 10 genes.

reaction | equation | compartment | EC | gene rule | PMID
CTP: 2-C-Methyl-D-erythritol 4-phosphate cytidylyltransferase | CTP + 2-C-methyl-D-erythritol4-phosphate ⇌ PPi + 4--cytidine5-diphospho-2-C-methyl-D-erythritol | cytosol | 2.7.7.60 | CP102254_1_3012 | -
ATP:4-(Cytidine 5'-diphospho)-2-C-methyl-D-erythritol 2-phosphotransferase | ATP + 4--cytidine5-diphospho-2-C-methyl-D-erythritol → H+ + ADP + 2-phospho-4--cytidine5-diphospho-2-C-methyl-D-erythritol | cytosol | 2.7.1.148 | CP102254_1_3385 | -
2-Phospho-4-(cytidine 5'-diphospho)-2-C-methyl-D-erythritol CMP-lyase (cyclizing) | 2-phospho-4--cytidine5-diphospho-2-C-methyl-D-erythritol → CMP + 2-C-methyl-D-erythritol2-4-cyclodiphosphate | cytosol | 4.6.1.12 | CP102254_1_971 | -
(E)-4-hydroxy-3-methylbut-2-en-1-yl-diphosphate:protein-disulfide | 2-C-methyl-D-erythritol2-4-cyclodiphosphate + Protein dithiol → H2O + 1-Hydroxy-2-methyl-2-butenyl 4-diphosphate + Protein disulfide | cytosol | 1.17.7.1 | CP102254_1_1752 | -
isopentenyl-diphosphate:NAD(P)+ oxidoreductase | H+ + NADPH + 1-Hydroxy-2-methyl-2-butenyl 4-diphosphate → H2O + NADP + Isopentenyldiphosphate | cytosol | 1.17.7.4 | CP102254_1_1282 | -
Isopentenyl-diphosphate delta3-delta2-isomerase | Isopentenyldiphosphate ⇌ DMAPP | cytosol | 5.3.3.2 | - | -
1-hydroxy-2-methyl-2-(E)-butenyl 4-diphosphate reductase (dmpp) | H2O + NAD + DMAPP → H+ + NADH + 1-Hydroxy-2-methyl-2-butenyl 4-diphosphate | cytosol | 1.17.7.4 | CP102254_1_1282 | -
dimethyallyl diphosphate:NADP+ oxidoreductase | H+ + NADPH + 1-Hydroxy-2-methyl-2-butenyl 4-diphosphate → H2O + NADP + DMAPP | cytosol | 1.17.7.4 | CP102254_1_1282 | -
isopentenyl-diphosphate:NAD+ oxidoreductase | H+ + NADH + 1-Hydroxy-2-methyl-2-butenyl 4-diphosphate → H2O + NAD + Isopentenyldiphosphate | cytosol | 1.17.7.4 | CP102254_1_1282 | -
(E)-4-hydroxy-3-methylbut-2-enyl-diphosphate synthase | 2 H+ + 2-C-methyl-D-erythritol2-4-cyclodiphosphate + 2 Reducedferredoxin → H2O + 1-Hydroxy-2-methyl-2-butenyl 4-diphosphate + 2 Oxidizedferredoxin | cytosol | 1.17.7.3 | CP102254_1_1752 | -
1-Deoxy-D-xylulose-5-phosphate pyruvate-lyase (carboxylating) | H+ + Pyruvate + Glyceraldehyde3-phosphate → CO2 + 1-deoxy-D-xylulose5-phosphate | cytosol | 2.2.1.7 | CP102254_1_1551 | -
1-Deoxy-D-xylulose-5-phosphate isomeroreductase | NADP + 2-C-methyl-D-erythritol4-phosphate ⇌ H+ + NADPH + 1-deoxy-D-xylulose5-phosphate | cytosol | 1.1.1.267 | CP102254_1_1750 or CP102254_1_3227 or CP102254_1_3233 | -
dTDP-4-amino-4,6-dideoxy-D-glucose acetyltransferase | Acetyl-CoA + dTDP-4-amino-4,6-dideoxy-D-galactose → H+ + CoA + dTDP-4-acetamido-4,6-dideoxy-D-galactose | cytosol | 2.3.1.39 | CP102254_1_3122 or CP102254_1_971 | -
Isopentenyl phosphate isomerase | Isopentenyl phosphate ⇌ DMAP | cytosol | 5.3.3.2 | - | -

Genes: CP102254_1_3012, CP102254_1_3385, CP102254_1_1551, CP102254_1_971, CP102254_1_1750, CP102254_1_3227, CP102254_1_3233, CP102254_1_1282, CP102254_1_1752, CP102254_1_3122

Subsystem: methylerythritol phosphate pathway II